One subsystem of Lactococcus_lactis_subsp._lactis_Il1403_SEED_model (yw595/SEED), a genome-scale metabolic model of Lactococcus lactis subsp. lactis Il1403: 13 reactions and 14 genes.
The model file names no subsystems; reactions are grouped by the subsystem or pathway that their identifiers have in BiGG, VMH, KEGG or MetaCyc, so a group may be only a fragment of its pathway.

reaction | equation | compartment | EC | gene rule | PMID
Phosphoenolpyruvate:D-erythrose-4-phosphate | H2O + Phosphoenolpyruvate + D-Erythrose4-phosphate -> Phosphate + H+ + DAHP | cytosol | 4.1.2.15 | (peg.123) or (peg.1288) | -
2-Dehydro-3-deoxy-D-arabino-heptonate 7-phosphate phosphate-lyase | DAHP -> Phosphate + H+ + 5-Dehydroquinate | cytosol | 4.2.3.4 | peg.1800 | -
ATP:shikimate 3-phosphotransferase | ATP + Shikimate <-> ADP + 3-phosphoshikimate | cytosol | 2.7.1.71 | peg.1787 | -
Phosphoenolpyruvate:3-phosphoshikimate | Phosphoenolpyruvate + 3-phosphoshikimate <-> Phosphate + H+ + 5-O--1-Carboxyvinyl-3-phosphoshikimate | cytosol | 2.5.1.19 | peg.1788 | -
5-O-(1-Carboxyvinyl)-3-phosphoshikimate phosphate-lyase | 5-O--1-Carboxyvinyl-3-phosphoshikimate -> Phosphate + H+ + Chorismate | cytosol | 4.2.3.5 | peg.1796 | -
Chorismate pyruvate-lyase (amino-accepting) | L-Glutamine + Chorismate -> Pyruvate + L-Glutamate + H+ + Anthranilate | cytosol | 4.1.3.27 | peg.1510 | -
N-(5-Phospho-D-ribosyl)anthranilate:pyrophosphate | Anthranilate + PRPP -> PPi + N-5-phosphoribosyl-anthranilate | cytosol | 2.4.2.18 | peg.1509 | -
N-(5-Phospho-beta-D-ribosyl)anthranilate ketol-isomerase | N-5-phosphoribosyl-anthranilate <-> 1-(2-carboxyphenylamino)-1-deoxyribulose 5-phosphate | cytosol | 5.3.1.24 | peg.1507 | -
1-(2-Carboxyphenylamino)-1-deoxy-D-ribulose-5-phosphate | H+ + 1-(2-carboxyphenylamino)-1-deoxyribulose 5-phosphate -> H2O + CO2 + Indoleglycerol phosphate | cytosol | 4.1.1.48 | peg.1508 | -
Chorismate pyruvatemutase | Chorismate -> Prephenate | cytosol | 5.4.99.5 | (peg.2252) or (peg.2252) | -
Prephenate hydro-lyase (decarboxylating) | H+ + Prephenate -> H2O + CO2 + Phenylpyruvate | cytosol | 4.2.1.91 | peg.1786 | -
Prephenate:NAD+ oxidoreductase(decarboxylating) | NAD + Prephenate -> NADH + CO2 + p-hydroxyphenylpyruvate | cytosol | 1.3.1.43 | peg.1789 | -
L-Serine hydro-lyase (adding indoleglycerol-phosphate) | L-Serine + indol <-> H2O + L-Tryptophan | cytosol | 4.2.1.122, 4.2.1.20 | peg.1504 | -

Genes: peg.1788, peg.1800, peg.1796, peg.123, peg.1288, peg.1787, peg.1786, peg.1504, peg.1508, peg.1509, peg.1507, peg.1510, peg.1789, peg.2252

Subsystem: Phenylalanine, tyrosine and tryptophan biosynthesis